# Metabolic pathways - Luteimonas granuli (part 4 of 4)
KEGG pathway lug01100
Organism: Luteimonas granuli (Prokaryotes > Bacteria > other Gammaproteobacteria > Luteimonas)
The steps and any description are KEGG's general ones. This genome's genes are matched to them by orthology.
Only part of this genome's gene assignments is listed here.

[Further reactions]
  GTP <=> Guanosine 3'-diphosphate 5'-triphosphate. ATP + GTP <=> AMP + Guanosine 3'-diphosphate 5'-triphosphate (R00429, EC 2.7.6.5). Catalysed by GTP diphosphokinase / guanosine-3',5'-bis(diphosphate) 3'-diphosphatase: FPZ22_09415.
  Guanosine 3',5'-bis(diphosphate) <=> GDP. Guanosine 3',5'-bis(diphosphate) + H2O <=> GDP + Diphosphate (R00336, EC 3.1.7.2). Catalysed by GTP diphosphokinase / guanosine-3',5'-bis(diphosphate) 3'-diphosphatase: FPZ22_09415.
  GDP <=> GTP. GTP + Pyruvate <=> GDP + Phosphoenolpyruvate (R00430, EC 2.7.1.40). Catalysed by pyruvate kinase: pyk.
  Xanthosine 5'-phosphate <=> Xanthosine. Xanthosine 5'-phosphate + H2O <=> Xanthosine + Orthophosphate (R02719, EC 3.1.3.5). Catalysed by 5'/3'-nucleotidase: surE.
  dGTP <=> dGMP. dGTP + H2O <=> dGMP + Diphosphate (R01855, EC 3.6.1.-). Catalysed by XTP/dITP diphosphohydrolase: rdgB (FPZ22_09390).
  Deoxyguanosine <=> dGMP. dGMP + H2O <=> Deoxyguanosine + Orthophosphate (R01968, EC 3.1.3.5). Catalysed by 5'/3'-nucleotidase: surE.
  Folinic acid <=> 5,10-Methenyltetrahydrofolate. ATP + Folinic acid + H+ <=> ADP + Orthophosphate + 5,10-Methenyltetrahydrofolate (R02301, EC 6.3.3.2). Catalysed by 5-formyltetrahydrofolate cyclo-ligase: FPZ22_09335.
  Tetrahydrofolate <=> 5,10-Methenyltetrahydrofolate. 5'-Phosphoribosylglycinamide + 5,10-Methenyltetrahydrofolate + H2O <=> 5'-Phosphoribosyl-N-formylglycinamide + Tetrahydrofolate (R04326, EC 2.1.2.2). Catalysed by phosphoribosylglycinamide formyltransferase 1: FPZ22_04365.
  Adenosine <=> Adenine. Adenosine + Orthophosphate <=> Adenine + alpha-D-Ribose 1-phosphate (R01561, EC 2.4.2.1). Catalysed by purine-nucleoside/S-methyl-5'-thioadenosine phosphorylase / adenosine deaminase: pgeF.
  ATP <=> AMP. ATP + H2O <=> AMP + Diphosphate (R00087, EC 3.6.1.9). Catalysed by nucleoside triphosphate diphosphatase: mazG.
  dATP <=> dADP. dATP + Pyruvate <=> dADP + Phosphoenolpyruvate (R01138, EC 2.7.1.40). Catalysed by pyruvate kinase: pyk.
  dADP <=> dAMP. ATP + dAMP <=> ADP + dADP (R01547, EC 2.7.4.3). Catalysed by adenylate kinase: FPZ22_09245.
  dAMP <=> Deoxyadenosine. dAMP + H2O <=> Deoxyadenosine + Orthophosphate (R02088, EC 3.1.3.5). Catalysed by 5'/3'-nucleotidase: surE.
  Dimethylallyl diphosphate <=> tRNA containing 6-isopentenyladenosine. Dimethylallyl diphosphate + tRNA adenine <=> Diphosphate + tRNA containing 6-isopentenyladenosine (R01122, EC 2.5.1.75). Catalysed by tRNA dimethylallyltransferase: miaA (FPZ22_03305).
  3-Methyl-2-oxobutanoic acid <=> L-Valine. L-Valine + H2O + NAD+ <=> 3-Methyl-2-oxobutanoic acid + Ammonia + NADH + H+ (R01434, EC 1.4.1.9). Catalysed by leucine dehydrogenase: FPZ22_12125.
  3-Methyl-2-oxobutanoic acid <=> [Dihydrolipoyllysine-residue (2-methylpropanoyl)transferase] S-(2-methylpropanoyl)dihydrolipoyllysine. 3-Methyl-2-oxobutanoic acid + Enzyme N6-(lipoyl)lysine <=> [Dihydrolipoyllysine-residue (2-methylpropanoyl)transferase] S-(2-methylpropanoyl)dihydrolipoyllysine + CO2 (R01701, EC 1.2.4.4). Catalysed by 2-oxoisovalerate dehydrogenase E1 component subunit alpha: pdhA.
  2-Oxobutanoate <=> 2-(alpha-Hydroxypropyl)thiamine diphosphate. 2-Oxobutanoate + Thiamin diphosphate <=> 2-(alpha-Hydroxypropyl)thiamine diphosphate + CO2 (R10996, EC 1.2.4.4). Catalysed by 2-oxoisovalerate dehydrogenase E1 component subunit alpha: pdhA.
  2-(alpha-Hydroxypropyl)thiamine diphosphate <=> Enzyme N6-(S-propyldihydrolipoyl)lysine. 2-(alpha-Hydroxypropyl)thiamine diphosphate + Enzyme N6-(lipoyl)lysine <=> Enzyme N6-(S-propyldihydrolipoyl)lysine + Thiamin diphosphate (R10997, EC 1.2.4.4). Catalysed by 2-oxoisovalerate dehydrogenase E1 component subunit alpha: pdhA.
  (S)-3-Methyl-2-oxopentanoic acid <=> L-Isoleucine. L-Isoleucine + NAD+ + H2O <=> (S)-3-Methyl-2-oxopentanoic acid + Ammonia + NADH + H+ (R02196, EC 1.4.1.9). Catalysed by leucine dehydrogenase: FPZ22_12125.
  (S)-3-Methyl-2-oxopentanoic acid <=> [Dihydrolipoyllysine-residue (2-methylpropanoyl)transferase] S-(2-methylbutanoyl)dihydrolipoyllysine. (S)-3-Methyl-2-oxopentanoic acid + Enzyme N6-(lipoyl)lysine <=> [Dihydrolipoyllysine-residue (2-methylpropanoyl)transferase] S-(2-methylbutanoyl)dihydrolipoyllysine + CO2 (R04225, EC 1.2.4.4). Catalysed by 2-oxoisovalerate dehydrogenase E1 component subunit alpha: pdhA.
  (S)-2-Methylbutanoyl-CoA <=> [Dihydrolipoyllysine-residue (2-methylpropanoyl)transferase] S-(2-methylbutanoyl)dihydrolipoyllysine. (S)-2-Methylbutanoyl-CoA + Enzyme N6-(dihydrolipoyl)lysine <=> CoA + [Dihydrolipoyllysine-residue (2-methylpropanoyl)transferase] S-(2-methylbutanoyl)dihydrolipoyllysine (R03174, EC 2.3.1.168). Catalysed by 2-oxoisovalerate dehydrogenase E2 component (dihydrolipoyl transacylase): FPZ22_09015.
  D-Fructose 1-phosphate <=> Glycerone phosphate. D-Fructose 1-phosphate <=> Glycerone phosphate + D-Glyceraldehyde (R02568, EC 4.1.2.13). Catalysed by fructose-bisphosphate aldolase, class I: FPZ22_04885.
  beta-D-Glucose <=> beta-D-Glucose 6-phosphate. ATP + beta-D-Glucose <=> ADP + beta-D-Glucose 6-phosphate (R01600, EC 2.7.1.2). Catalysed by glucokinase: FPZ22_08225.
  CTP <=> CMP. CTP + H2O <=> CMP + Diphosphate (R00515, EC 3.6.1.9, 3.6.1.-). Catalysed by nucleoside triphosphate diphosphatase: mazG; nucleoside triphosphate pyrophosphatase: FPZ22_01735.
  CMP <=> Cytidine. CMP + H2O <=> Cytidine + Orthophosphate (R00511, EC 3.1.3.5). Catalysed by 5'/3'-nucleotidase: surE.
  L-Serine <=> D-Serine (R00589, EC 5.1.1.10). Catalysed by amino-acid racemase: alr.
  L-Serine <=> L-Cysteine. L-Serine + Hydrogen sulfide <=> L-Cysteine + H2O (R00891, EC 4.2.1.22). Catalysed by cystathionine beta-synthase: FPZ22_05150.
  N-Acetyl-D-glucosamine <=> N-Acetyl-alpha-D-glucosamine 1-phosphate. N-Acetyl-D-glucosamine + ATP <=> N-Acetyl-alpha-D-glucosamine 1-phosphate + ADP (R08968, EC 2.7.1.162, 2.7.1.-). Catalysed by N-acetylmuramate 1-kinase: FPZ22_04250.
  alpha-D-Ribose 1-phosphate <=> D-Ribose 5-phosphate (R01057, EC 5.4.2.2). Catalysed by phosphomannomutase / phosphoglucomutase: FPZ22_06590.
  UMP <=> UTP. UTP + H2O <=> UMP + Diphosphate (R00662, EC 3.6.1.9, 3.6.1.-). Catalysed by nucleoside triphosphate diphosphatase: mazG; nucleoside triphosphate pyrophosphatase: FPZ22_01735.
  UMP <=> Uridine. UMP + H2O <=> Uridine + Orthophosphate (R00963, EC 3.1.3.5). Catalysed by 5'/3'-nucleotidase: surE.
  Riboflavin <=> FMN. FMN + H2O <=> Riboflavin + Orthophosphate (R00548, EC 3.1.3.102). Catalysed by FMN hydrolase / 5-amino-6-(5-phospho-D-ribitylamino)uracil phosphatase: FPZ22_08835.
  Thiamin diphosphate <=> Thiamin monophosphate. Thiamin diphosphate + H2O <=> Thiamin monophosphate + Orthophosphate (R00615, EC 3.6.1.-). Catalysed by ribosome biogenesis GTPase / thiamine phosphate phosphatase: rsgA.
  Thiamin diphosphate <=> Thiamin triphosphate. Thiamin diphosphate + ADP <=> Thiamin triphosphate + AMP (R11319, EC 2.7.4.3). Catalysed by adenylate kinase: FPZ22_09245.
  Menaquinone <=> Menaquinol. Menaquinone + H+ + NADH <=> Menaquinol + NAD+ (R02964, EC 1.6.5.2). Catalysed by NAD(P)H dehydrogenase (quinone): wrbA (FPZ22_10570).
  2-Polyprenyl-6-methoxyphenol <=> 2-Polyprenyl-6-methoxy-1,4-benzoquinone. 2-Polyprenyl-6-methoxyphenol + Oxygen <=> 2-Polyprenyl-6-methoxy-1,4-benzoquinone + H2O (R08773, EC 1.14.13.-). Catalysed by 2-octaprenyl-6-methoxyphenol hydroxylase: ubiH.
  2-Polyprenyl-6-methoxy-1,4-benzoquinone <=> 2-Polyprenyl-3-methyl-6-methoxy-1,4-benzoquinone. 2-Polyprenyl-6-methoxy-1,4-benzoquinone + S-Adenosyl-L-methionine <=> 2-Polyprenyl-3-methyl-6-methoxy-1,4-benzoquinone + S-Adenosyl-L-homocysteine (R08774). Catalysed by demethylmenaquinone methyltransferase / 2-methoxy-6-polyprenyl-1,4-benzoquinol methylase: ubiE.
  2-Polyprenyl-3-methyl-6-methoxy-1,4-benzoquinone <=> 2-Polyprenyl-3-methyl-5-hydroxy-6-methoxy-1,4-benzoquinone. 2-Polyprenyl-3-methyl-6-methoxy-1,4-benzoquinone + Reduced acceptor + Oxygen <=> 2-Polyprenyl-3-methyl-5-hydroxy-6-methoxy-1,4-benzoquinone + Acceptor + H2O (R08775, EC 1.14.13.-). Catalysed by 3-demethoxyubiquinol 3-hydroxylase: coq7.
  Links Ubiquinol and Ubiquinone. 2 Ubiquinol + Oxygen + 4 H+ <=> 2 Ubiquinone + 2 H2O + 4 H+ (R11325, EC 7.1.1.7). Catalysed by cytochrome bd ubiquinol oxidase subunit II: cydB (FPZ22_08255).
  UDP-N-acetylmuramoyl-L-alanyl-gamma-D-glutamyl-meso-2,6-diaminopimelate <=> UDP-N-acetylmuramoyl-L-alanyl-D-glutamyl-6-carboxy-L-lysyl-D-alanyl-D-alanine. ATP + UDP-N-acetylmuramoyl-L-alanyl-gamma-D-glutamyl-meso-2,6-diaminopimelate + D-Alanyl-D-alanine <=> ADP + Orthophosphate + UDP-N-acetylmuramoyl-L-alanyl-D-glutamyl-6-carboxy-L-lysyl-D-alanyl-D-alanine (R04617, EC 6.3.2.10). Catalysed by UDP-N-acetylmuramoyl-tripeptide--D-alanyl-D-alanine ligase: murF (FPZ22_09785).
  UDP-glucose <=> D-Glucose 1-phosphate. UDP-glucose + H2O <=> UMP + D-Glucose 1-phosphate (R00287, EC 3.6.1.9). Catalysed by nucleoside triphosphate diphosphatase: mazG.
  UDP-glucose <=> alpha,alpha'-Trehalose 6-phosphate. UDP-glucose + alpha-D-Glucose 6-phosphate <=> UDP + alpha,alpha'-Trehalose 6-phosphate (R02737, EC 2.4.1.15). Catalysed by trehalose 6-phosphate synthase: otsA (FPZ22_09980).
  alpha,alpha'-Trehalose 6-phosphate <=> alpha,alpha-Trehalose. alpha,alpha'-Trehalose 6-phosphate + H2O <=> alpha,alpha-Trehalose + Orthophosphate (R02778, EC 3.1.3.12). Catalysed by trehalose 6-phosphate phosphatase: otsB (FPZ22_09990).
  Cellobiose <=> D-Glucose. Cellobiose + H2O <=> 2 D-Glucose (R00306, EC 3.2.1.21). Catalysed by beta-glucosidase: FPZ22_13135.
  Cellodextrin <=> Cellobiose. Cellodextrin + (n-2) H2O <=> (n-2) D-Glucose + Cellobiose (R02887, EC 3.2.1.21). Catalysed by beta-glucosidase: FPZ22_13135.
  beta-D-Glucoside <=> D-Glucose. beta-D-Glucoside + H2O <=> D-Glucose + ROH (R03527, EC 3.2.1.21). Catalysed by beta-glucosidase: FPZ22_13135.
  L-Formylkynurenine <=> Formylanthranilate. L-Formylkynurenine + H2O <=> Formylanthranilate + L-Alanine (R03936, EC 3.7.1.3). Catalysed by kynureninase: kynU.
  Anthranilate <=> L-Kynurenine. L-Kynurenine + H2O <=> Anthranilate + L-Alanine (R00987, EC 3.7.1.3). Catalysed by kynureninase: kynU.
  3-Hydroxyanthranilate <=> Cinnavalininate. 2 3-Hydroxyanthranilate + 4 Oxygen <=> Cinnavalininate + 2 Superoxide + 2 Hydrogen peroxide + 2 H+ (R02670, EC 1.11.1.6). Catalysed by catalase: FPZ22_03170, FPZ22_03760.
  Nicotinate D-ribonucleotide <=> Deamino-NAD+. Deamino-NAD+ + H2O <=> AMP + Nicotinate D-ribonucleotide (R03004, EC 3.6.1.22, 3.6.1.9). Catalysed by NAD+ diphosphatase: nudC (FPZ22_05490); nucleoside triphosphate diphosphatase: mazG.
  Nicotinate D-ribonucleotide <=> Nicotinate D-ribonucleoside. Nicotinate D-ribonucleotide + H2O <=> Nicotinate D-ribonucleoside + Orthophosphate (R03346, EC 3.1.3.5). Catalysed by 5'/3'-nucleotidase: surE.
  NAD+ <=> NADP+. NADPH + NAD+ + H+ <=> NADP+ + NADH + H+ (R13176, EC 7.1.1.1). Catalysed by proton-translocating NAD(P)+ transhydrogenase subunit beta: FPZ22_10530.
  dGDP <=> dGTP. dGTP + Pyruvate <=> dGDP + Phosphoenolpyruvate (R01858, EC 2.7.1.40). Catalysed by pyruvate kinase: pyk.
  4-Methyl-2-oxopentanoate <=> L-Leucine. L-Leucine + H2O + NAD+ <=> 4-Methyl-2-oxopentanoate + Ammonia + NADH + H+ (R01088, EC 1.4.1.9). Catalysed by leucine dehydrogenase: FPZ22_12125.
  Links Enzyme N6-(lipoyl)lysine + 4-Methyl-2-oxopentanoate and [Dihydrolipoyllysine-residue (2-methylpropanoyl)transferase] S-(3-methylbutanoyl)dihydrolipoyllysine. 4-Methyl-2-oxopentanoate + Enzyme N6-(lipoyl)lysine <=> [Dihydrolipoyllysine-residue (2-methylpropanoyl)transferase] S-(3-methylbutanoyl)dihydrolipoyllysine + CO2 (R01702, EC 1.2.4.4). Catalysed by 2-oxoisovalerate dehydrogenase E1 component subunit alpha: pdhA.
  L-Alanine <=> Pyruvate. L-Alanine + NAD+ + H2O <=> Pyruvate + Ammonia + NADH + H+ (R00396, EC 1.4.1.1). Catalysed by alanine dehydrogenase: ald (FPZ22_00605).
  L-Alanine <=> D-Alanine (R00401, EC 5.1.1.1). Catalysed by alanine racemase: alr (FPZ22_13450).
  Formate <=> CO2. Formate + NAD+ <=> H+ + CO2 + NADH (R00519, EC 1.17.1.9). Catalysed by formate dehydrogenase major subunit: fdnG (FPZ22_12535); formate dehydrogenase iron-sulfur subunit: fdxH (FPZ22_12530).
  L-Arginine <=> D-Arginine (R00567, EC 5.1.1.10). Catalysed by amino-acid racemase: alr.
  Indole <=> L-Tryptophan. L-Serine + Indole <=> L-Tryptophan + H2O (R00674, EC 4.2.1.20). Catalysed by tryptophan synthase alpha chain: FPZ22_12760; tryptophan synthase beta chain: trpB.
  Pyridoxal phosphate <=> Pyridoxamine phosphate. Pyridoxamine phosphate + H2O + Oxygen <=> Pyridoxal phosphate + Ammonia + Hydrogen peroxide (R00277, EC 1.4.3.5). Catalysed by pyridoxamine 5'-phosphate oxidase: pdxH.
  O-Phospho-L-serine <=> L-Cysteine. O-Phospho-L-serine + Hydrogen sulfide <=> L-Cysteine + Orthophosphate (R07274, EC 2.5.1.47). Catalysed by cysteine synthase: FPZ22_09520.
  dTTP <=> dTMP. dTTP + H2O <=> dTMP + Diphosphate (R11323, EC 3.6.1.9, 3.6.1.-). Catalysed by nucleoside triphosphate diphosphatase: mazG; nucleoside triphosphate pyrophosphatase: FPZ22_01735.
  Thymidine <=> dTMP. dTMP + H2O <=> Thymidine + Orthophosphate (R01569, EC 3.1.3.5). Catalysed by 5'/3'-nucleotidase: surE.
  7,8-Diaminononanoate <=> 8-Amino-7-(carboxyamino)nonanoate. 7,8-Diaminononanoate + CO2 <=> 8-Amino-7-(carboxyamino)nonanoate (R12933, EC 6.3.3.3). Catalysed by dethiobiotin synthetase: bioD.
  3-Hydroxypimeloyl-CoA <=> 3-Oxopimeloyl-CoA. 3-Hydroxypimeloyl-CoA + NAD+ <=> 3-Oxopimeloyl-CoA + NADH + H+ (R05305, EC 1.1.1.35). Catalysed by 3-hydroxyacyl-CoA dehydrogenase: FPZ22_01265.
  4a-Hydroxytetrahydrobiopterin <=> Dihydrobiopterin. 4a-Hydroxytetrahydrobiopterin <=> Dihydrobiopterin + H2O (R04734, EC 4.2.1.96). Catalysed by 4a-hydroxytetrahydrobiopterin dehydratase: FPZ22_01385.
  Naringenin <=> Naringenin 7-O-beta-D-glucoside. Naringenin 7-O-beta-D-glucoside + H2O <=> Naringenin + beta-D-Glucose (R13081, EC 3.2.1.21). Catalysed by beta-glucosidase: FPZ22_13135.
  (S)-4-Hydroxymandelonitrile <=> Dhurrin. Dhurrin + H2O <=> (S)-4-Hydroxymandelonitrile + beta-D-Glucose (R10035, EC 3.2.1.21). Catalysed by beta-glucosidase: FPZ22_13135.
  S-Formylglutathione <=> Formate. S-Formylglutathione + H2O <=> Formate + Glutathione (R00527, EC 3.1.2.12). Catalysed by S-formylglutathione hydrolase: fghA (FPZ22_06225).
  Trimethylamine <=> Trimethylamine N-oxide. Trimethylamine + NADPH + H+ + Oxygen <=> Trimethylamine N-oxide + NADP+ + H2O (R05623, EC 1.14.13.148). Catalysed by trimethylamine monooxygenase: FPZ22_13350.
  Propanoate <=> Propanoyl-CoA. ATP + Propanoate + CoA <=> AMP + Diphosphate + Propanoyl-CoA (R00925, EC 6.2.1.1). Catalysed by acetyl-CoA synthetase: acs.
  N-Carbamoylputrescine <=> Putrescine. N-Carbamoylputrescine + H2O <=> Putrescine + CO2 + Ammonia (R01152, EC 3.5.1.53). Catalysed by N-carbamoylputrescine amidase: FPZ22_01330.
  L-Glutamate 5-semialdehyde <=> L-Glutamate. L-Glutamate 5-semialdehyde + NAD+ + H2O <=> L-Glutamate + NADH + H+ (R00245, EC 1.2.1.88). Catalysed by RHH-type transcriptional regulator, proline utilization regulon repressor / proline dehydrogenase / delta 1-pyrroline-5-carboxylate dehydrogenase: putA.
  3'-Phosphoadenylyl sulfate <=> Adenylyl sulfate. 3'-Phosphoadenylyl sulfate + H2O <=> Adenylyl sulfate + Orthophosphate (R00508, EC 3.1.3.7). Catalysed by 3'(2'), 5'-bisphosphate nucleotidase: cysQ (FPZ22_10315).
  sn-Glycerol 3-phosphate <=> Glycerone phosphate. sn-Glycerol 3-phosphate + NAD+ <=> Glycerone phosphate + NADH + H+ (R00842, EC 1.1.1.94). Catalysed by glycerol-3-phosphate dehydrogenase (NAD(P)+): FPZ22_06810.
  sn-Glycerol 3-phosphate <=> Glycerone phosphate. sn-Glycerol 3-phosphate + NADP+ <=> Glycerone phosphate + NADPH + H+ (R00844, EC 1.1.1.94). Catalysed by glycerol-3-phosphate dehydrogenase (NAD(P)+): FPZ22_06810.
  1-Organyl-2-lyso-sn-glycero-3-phosphocholine <=> 1-Radyl-2-acyl-sn-glycero-3-phosphocholine. 1-Radyl-2-acyl-sn-glycero-3-phosphocholine + H2O <=> 1-Organyl-2-lyso-sn-glycero-3-phosphocholine + Carboxylate (R07387, EC 3.1.1.4). Catalysed by phospholipase A1/A2: FPZ22_02340.
  CDP-diacylglycerol <=> Phosphatidylglycerophosphate. CDP-diacylglycerol + sn-Glycerol 3-phosphate <=> CMP + Phosphatidylglycerophosphate (R01801, EC 2.7.8.5). Catalysed by CDP-diacylglycerol---glycerol-3-phosphate 3-phosphatidyltransferase: pgsA (FPZ22_02195).
  D-Glucose 6-phosphate <=> D-Glucose. ATP + D-Glucose <=> ADP + D-Glucose 6-phosphate (R00299, EC 2.7.1.2). Catalysed by glucokinase: FPZ22_08225.
  Glutathione <=> Cys-Gly. Glutathione + H2O <=> Cys-Gly + L-Glutamate (R00494, EC 3.4.19.13). Catalysed by gamma-glutamyltranspeptidase / glutathione hydrolase: ggt (FPZ22_01920).
  Glutathione <=> (5-L-Glutamyl)-L-amino acid. Glutathione + L-Amino acid <=> Cys-Gly + (5-L-Glutamyl)-L-amino acid (R01262, EC 2.3.2.2). Catalysed by gamma-glutamyltranspeptidase / glutathione hydrolase: ggt.
  R-S-Glutathione <=> R-S-Cysteinylglycine. R-S-Glutathione + H2O <=> R-S-Cysteinylglycine + L-Glutamate (R03916, EC 2.3.2.2). Catalysed by gamma-glutamyltranspeptidase / glutathione hydrolase: ggt.
  Glutathione disulfide <=> Glutathione. 2 Glutathione + NADP+ <=> Glutathione disulfide + NADPH + H+ (R00115, EC 1.8.1.7). Catalysed by glutathione reductase (NADPH): gorA (FPZ22_03440).
  Peptide <=> L-Proline. Peptide + H2O <=> L-Proline + Peptide (R00135, EC 3.4.11.5). Catalysed by proline iminopeptidase: pip (FPZ22_10480).
  L-Asparagine <=> L-Aspartate. L-Asparagine + H2O <=> L-Aspartate + Ammonia (R00485, EC 3.5.1.1). Catalysed by L-asparaginase / beta-aspartyl-peptidase: FPZ22_06680.
  L-Asparagine <=> L-Aspartate. ATP + L-Aspartate + L-Glutamine + H2O <=> AMP + Diphosphate + L-Asparagine + L-Glutamate (R00578, EC 6.3.5.4). Catalysed by asparagine synthase (glutamine-hydrolysing): FPZ22_12215.
  ITP <=> IMP. ITP + H2O <=> IMP + Diphosphate (R00720, EC 3.6.1.66). Catalysed by XTP/dITP diphosphohydrolase: rdgB; nucleoside triphosphate diphosphatase: mazG.
  Ethanol <=> Acetaldehyde. Ethanol + NADP+ <=> Acetaldehyde + NADPH + H+ (R00746, EC 1.1.1.2). Catalysed by alcohol dehydrogenase (NADP+): FPZ22_03740.
  D-Ribose <=> D-Ribose 5-phosphate. ATP + D-Ribose <=> ADP + D-Ribose 5-phosphate (R01051, EC 2.7.1.15). Catalysed by ribokinase: FPZ22_04705.
  ADP-ribose <=> D-Ribose 5-phosphate. ADP-ribose + H2O <=> AMP + D-Ribose 5-phosphate (R01054, EC 3.6.1.-). Catalysed by ADP compounds hydrolase: nudE (FPZ22_10310).
  Deoxycytidine <=> dCMP. dCMP + H2O <=> Deoxycytidine + Orthophosphate (R01664, EC 3.1.3.5). Catalysed by 5'/3'-nucleotidase: surE.
  Pyridoxal <=> Pyridoxamine. Pyridoxamine + H2O + Oxygen <=> Pyridoxal + Ammonia + Hydrogen peroxide (R01710, EC 1.4.3.5). Catalysed by pyridoxamine 5'-phosphate oxidase: pdxH.
  Pyridoxal <=> Pyridoxine. Pyridoxine + Oxygen <=> Pyridoxal + Hydrogen peroxide (R01711, EC 1.4.3.5). Catalysed by pyridoxamine 5'-phosphate oxidase: pdxH.
  (R)-S-Lactoylglutathione <=> (R)-Lactate. (R)-S-Lactoylglutathione + H2O <=> Glutathione + (R)-Lactate (R01736, EC 3.1.2.6). Catalysed by hydroxyacylglutathione hydrolase: gloB (FPZ22_11325).
  Arachidonate <=> Phosphatidylcholine. Phosphatidylcholine + H2O <=> 1-Acyl-sn-glycero-3-phosphocholine + Arachidonate (R01317, EC 3.1.1.4). Catalysed by phospholipase A1/A2: FPZ22_02340.
  Nicotinamide-beta-riboside <=> Nicotinamide D-ribonucleotide. Nicotinamide D-ribonucleotide + H2O <=> Nicotinamide-beta-riboside + Orthophosphate (R02323, EC 3.1.3.5). Catalysed by 5'/3'-nucleotidase: surE.
  Nicotinamide D-ribonucleotide <=> NAD+. NAD+ + H2O <=> AMP + Nicotinamide D-ribonucleotide (R00103, EC 3.6.1.22, 3.6.1.9). Catalysed by NAD+ diphosphatase: nudC; nucleoside triphosphate diphosphatase: mazG.
  Nicotinamide D-ribonucleotide <=> NAD+. ATP + Nicotinamide D-ribonucleotide <=> Diphosphate + NAD+ (R00137, EC 2.7.7.18). Catalysed by nicotinate-nucleotide adenylyltransferase: nadD.
  Deoxyuridine <=> dUMP. dUMP + H2O <=> Deoxyuridine + Orthophosphate (R02102, EC 3.1.3.5). Catalysed by 5'/3'-nucleotidase: surE.
  (R)-S-Lactoylglutathione <=> Methylglyoxal. (R)-S-Lactoylglutathione <=> Glutathione + Methylglyoxal (R02530, EC 4.4.1.5). Catalysed by lactoylglutathione lyase: gloA (FPZ22_09975).
  2-Deoxy-D-ribose 5-phosphate <=> Deoxyribose. 2-Deoxy-D-ribose 5-phosphate + ADP <=> Deoxyribose + ATP (R02750, EC 2.7.1.15). Catalysed by ribokinase: FPZ22_04705.
  3-Oxoacyl-[acyl-carrier protein] <=> (3R)-3-Hydroxyacyl-[acyl-carrier protein]. (3R)-3-Hydroxyacyl-[acyl-carrier protein] + NADP+ <=> 3-Oxoacyl-[acyl-carrier protein] + NADPH + H+ (R02767, EC 1.1.1.100). Catalysed by 3-oxoacyl-[acyl-carrier protein] reductase: fabG.
  (3R)-3-Hydroxyacyl-[acyl-carrier protein] <=> trans-2,3-Dehydroacyl-[acyl-carrier protein]. (3R)-3-Hydroxyacyl-[acyl-carrier protein] <=> trans-2,3-Dehydroacyl-[acyl-carrier protein] + H2O (R10208, EC 4.2.1.59). Catalysed by 3-hydroxyacyl-[acyl-carrier protein] dehydratase / trans-2-decenoyl-[acyl-carrier protein] isomerase: fabA; 3-hydroxyacyl-[acyl-carrier-protein] dehydratase: fabZ.
  UDP-N-acetylmuramoyl-L-alanyl-gamma-D-glutamyl-L-lysine <=> UDPMurNAc(oyl-L-Ala-D-gamma-Glu-L-Lys-D-Ala-D-Ala). ATP + UDP-N-acetylmuramoyl-L-alanyl-gamma-D-glutamyl-L-lysine + D-Alanyl-D-alanine <=> ADP + Orthophosphate + UDPMurNAc(oyl-L-Ala-D-gamma-Glu-L-Lys-D-Ala-D-Ala) (R04573, EC 6.3.2.10). Catalysed by UDP-N-acetylmuramoyl-tripeptide--D-alanyl-D-alanine ligase: murF.
  XTP <=> Xanthosine 5'-phosphate. XTP + H2O <=> Xanthosine 5'-phosphate + Diphosphate (R02720, EC 3.6.1.66). Catalysed by XTP/dITP diphosphohydrolase: rdgB.
  3'-AMP <=> Adenosine. 3'-AMP + H2O <=> Adenosine + Orthophosphate (R01562, EC 3.1.3.6). Catalysed by 5'/3'-nucleotidase: surE.
  3'-UMP <=> Uridine. 3'-UMP + H2O <=> Uridine + Orthophosphate (R01877, EC 3.1.3.6). Catalysed by 5'/3'-nucleotidase: surE.
  Carbamate <=> Carbamoyl phosphate. ATP + Carbamate <=> ADP + Carbamoyl phosphate (R01395, EC 6.3.5.5). Catalysed by carbamoyl-phosphate synthase small subunit: carA.
  L-Selenocysteine <=> L-Alanine + Hydrogen selenide. L-Selenocysteine + Reduced acceptor <=> Hydrogen selenide + L-Alanine + Acceptor (R03599, EC 4.4.1.16). Catalysed by cysteine desulfurase / selenocysteine lyase: FPZ22_04200.
  Hydrogen selenide <=> Selenophosphoric acid. ATP + Hydrogen selenide + H2O <=> AMP + Selenophosphoric acid + Orthophosphate (R03595, EC 2.7.9.3). Catalysed by selenide, water dikinase: selD (FPZ22_12485).
  Selenophosphoric acid <=> L-Selenocysteinyl-tRNA(Sec). L-Seryl-tRNA(Sec) + Selenophosphoric acid <=> L-Selenocysteinyl-tRNA(Sec) + Orthophosphate (R08219, EC 2.9.1.1). Catalysed by L-seryl-tRNA(Ser) seleniumtransferase: FPZ22_12515.
  Linoleate <=> Phosphatidylcholine. Phosphatidylcholine + H2O <=> 1-Acyl-sn-glycero-3-phosphocholine + Linoleate (R07064, EC 3.1.1.4). Catalysed by phospholipase A1/A2: FPZ22_02340.
  Phylloquinone <=> Phylloquinol. Phylloquinone + NADH + H+ <=> Phylloquinol + NAD+ (R03816, EC 1.6.5.2). Catalysed by NAD(P)H dehydrogenase (quinone): wrbA.
  3'-CMP <=> Cytidine. 3'-CMP + H2O <=> Cytidine + Orthophosphate (R02370, EC 3.1.3.6). Catalysed by 5'/3'-nucleotidase: surE.
  Se-Methyl-L-selenocysteine <=> Methaneselenol. Se-Methyl-L-selenocysteine + H2O <=> Pyruvate + Ammonia + Methaneselenol (R09366, EC 4.4.1.1). Catalysed by cystathionine gamma-lyase: FPZ22_05130.
  Selenohomocysteine <=> L-Selenomethionine. Selenohomocysteine + 5-Methyltetrahydropteroyltri-L-glutamate <=> L-Selenomethionine + Tetrahydropteroyltri-L-glutamate (R09365, EC 2.1.1.13). Catalysed by 5-methyltetrahydrofolate--homocysteine methyltransferase: metH.
  L-Selenomethionine <=> Methaneselenol. L-Selenomethionine + H2O <=> Methaneselenol + Ammonia + 2-Oxobutanoate (R04770, EC 4.4.1.1). Catalysed by cystathionine gamma-lyase: FPZ22_05130.
  L-Selenomethionine <=> Selenomethionyl-tRNA(Met). ATP + L-Selenomethionine + tRNA(Met) <=> AMP + Diphosphate + Selenomethionyl-tRNA(Met) (R04773, EC 6.1.1.10). Catalysed by methionyl-tRNA synthetase: metG (FPZ22_02505).
  Guanosine 3'-phosphate <=> Guanosine. Guanosine 3'-phosphate + H2O <=> Guanosine + Orthophosphate (R02148, EC 3.1.3.6). Catalysed by 5'/3'-nucleotidase: surE.
  1-(1-Alkenyl)-sn-glycero-3-phosphoethanolamine <=> O-1-Alk-1-enyl-2-acyl-sn-glycero-3-phosphoethanolamine. O-1-Alk-1-enyl-2-acyl-sn-glycero-3-phosphoethanolamine + H2O <=> 1-(1-Alkenyl)-sn-glycero-3-phosphoethanolamine + Carboxylate (R07379, EC 3.1.1.4). Catalysed by phospholipase A1/A2: FPZ22_02340.
  Linamarin <=> Acetone cyanohydrin. Linamarin + H2O <=> Acetone cyanohydrin + beta-D-Glucose (R10040, EC 3.2.1.21). Catalysed by beta-glucosidase: FPZ22_13135.
  (S)-2-Aminobutanoate <=> 2-Oxobutanoate. (S)-2-Aminobutanoate + 2-Oxoglutarate <=> 2-Oxobutanoate + L-Glutamate (R10991, EC 2.6.1.42). Catalysed by branched-chain amino acid aminotransferase: FPZ22_04780.
  gamma-L-Glutamyl-L-2-aminobutyrate <=> Ophthalmate. ATP + gamma-L-Glutamyl-L-2-aminobutyrate + Glycine <=> ADP + Orthophosphate + Ophthalmate (R10994, EC 6.3.2.3). Catalysed by glutathione synthase: gshB.
  UDP-N-acetylmuramoyl-L-alanine <=> UDP-N-acetyl-alpha-D-muramoyl-L-alanyl-L-glutamate. ATP + UDP-N-acetylmuramoyl-L-alanine + L-Glutamate <=> ADP + Orthophosphate + UDP-N-acetyl-alpha-D-muramoyl-L-alanyl-L-glutamate (R12272, EC 6.3.2.53). Catalysed by UDP-N-acetylmuramoyl-L-alanine---L-glutamate ligase: FPZ22_04125.
  Daidzin <=> Daidzein. Daidzin + H2O <=> Daidzein + beta-D-Glucose (R13051, EC 3.2.1.21). Catalysed by beta-glucosidase: FPZ22_13135.
  Acyl-[acyl-carrier protein] + Malonyl-[acyl-carrier protein] <=> 3-Oxoacyl-[acyl-carrier protein] + CO2 + Acyl-carrier protein (R02768, EC 2.3.1.179). Catalysed by 3-oxoacyl-[acyl-carrier-protein] synthase II: fabF.

[Other genes on the map]
  ccoN (FPZ22_00675): cytochrome c oxidase cbb3-type subunit I [K00404; EC 7.1.1.9]
  ccoO (FPZ22_00670): cytochrome c oxidase cbb3-type subunit II [K00405]
  ccoP (FPZ22_00660): cytochrome c oxidase cbb3-type subunit III [K00406]
  petA (FPZ22_04020): ubiquinol-cytochrome c reductase iron-sulfur subunit [K00411; EC 7.1.1.8]
  atpE (FPZ22_05955): F-type H+-transporting ATPase subunit c [K02110]
  atpD (FPZ22_05930): F-type H+/Na+-transporting ATPase subunit beta [K02112; EC 7.1.2.2, 7.2.2.1]
  atpG (FPZ22_05935): F-type H+-transporting ATPase subunit gamma [K02115]
  ctaD (FPZ22_06500): cytochrome c oxidase subunit I [K02274; EC 7.1.1.9]
  coxB (FPZ22_05260): cytochrome c oxidase subunit II [K02275; EC 7.1.1.9]
  coxB (FPZ22_06505): cytochrome c oxidase subunit II [K02275; EC 7.1.1.9]
  mtgA (FPZ22_04605): peptidoglycan glycosyltransferase [K03814; EC 2.4.99.28]
  pbpC (FPZ22_13185): penicillin-binding protein 1C [K05367; EC 2.4.99.28]
  mrdA (FPZ22_08730): penicillin-binding protein 2 [K05515; EC 3.4.16.4]
  FPZ22_08750: D-alanyl-D-alanine carboxypeptidase [K07258; EC 3.4.16.4]
  FPZ22_04335: D-alanyl-D-alanine carboxypeptidase family protein [K07260; EC 3.4.17.14]
  ctaD (FPZ22_05265): cytochrome c oxidase subunit I+III [K15408; EC 7.1.1.9]

[Modules complete in this genome]
  Cysteine biosynthesis, serine => cysteine (M00021)
  Tryptophan biosynthesis, chorismate => tryptophan (M00023)
  Riboflavin biosynthesis, plants and bacteria, GTP => riboflavin/FMN/FAD (M00125)
  Ornithine biosynthesis, glutamate => ornithine (M00028)
  De novo purine biosynthesis, PRPP + glutamine => IMP (M00048)
  Adenine ribonucleotide biosynthesis, IMP => ADP,ATP (M00049)
  Cytochrome c oxidase, cbb3-type (M00156)
  Leucine degradation, leucine => acetoacetate + acetyl-CoA (M00036)
  CMP-KDO biosynthesis, ribulose-5P => CMP-KDO (M00063)
  Cysteine biosynthesis, homocysteine + serine => cysteine (M00338)
  Histidine degradation, histidine => N-formiminoglutamate => glutamate (M00045)
  NADH:quinone oxidoreductase, prokaryotes (M00144)
  Succinate dehydrogenase, prokaryotes (M00149)
  Citrate cycle, first carbon oxidation, oxaloacetate => 2-oxoglutarate (M00010)
  Citrate cycle, second carbon oxidation, 2-oxoglutarate => oxaloacetate (M00011)
  Glyoxylate cycle (M00012)
  Glycolysis, core module involving three-carbon compounds (M00002)
  Gluconeogenesis, oxaloacetate => fructose-6P (M00003)
  Glycolysis (Embden-Meyerhof pathway), glucose => pyruvate (M00001)
  Heme biosynthesis, plants and bacteria, glutamate => heme (M00121)
  Biotin biosynthesis, pimeloyl-ACP/CoA => biotin (M00123)
  Denitrification, nitrate => nitrogen (M00529)
  Cytochrome c oxidase, prokaryotes (M00155)
  Glycine cleavage system (M00621)
  Pimeloyl-ACP biosynthesis, BioC-BioH pathway, malonyl-ACP => pimeloyl-ACP (M00572)
  Phosphate acetyltransferase-acetate kinase pathway, acetyl-CoA => acetate (M00579)
  Fatty acid biosynthesis, elongation (M00083)
  beta-Oxidation (M00087)
  Phosphatidylethanolamine (PE) biosynthesis, PA => PS => PE (M00093)
  dTDP-L-Rha biosynthesis, Glc-1P => dTDP-L-Rha (M00793)
  Arginine biosynthesis, glutamate => acetylcitrulline => arginine (M00845)
  Lipoic acid biosynthesis, plants and bacteria, octanoyl-ACP => dihydrolipoyl-E2/H (M00881)
  Proline degradation, proline => glutamate (M00970)
  UDP-GlcNAc biosynthesis, prokaryotes, Fru-6P => UDP-GlcNAc (M00909)
  PreQ1 biosynthesis, GTP => 7-Aminomethyl-7-deazaguanine (M00988)
  UDP-GlcA/GalA biosynthesis, UDP-Glc => UDP-GlcA => UDP-GalA (M00999)
  UDP-MurNAc biosynthesis, anhMurNAc => UDP-MurNAc (M00996)
  Methylcitrate cycle (M00982)
  GDP-Man biosynthesis, Fru-6P => GDP-Man (M01000)
